Reactions with no subsystem in an organism or community that the file does not name (part 4 of 10)
Subsystem of E_coli_K12_iJO1366 (ankueken/SCC), a genome-scale metabolic model of an organism or community that the file does not name. It holds 3947 reactions and 305 genes.

1232. L-Histidine exchange_k1
   Enzyme_GPR_436_complex -> L-Histidine [extracellular space] + Enzyme_GPR_436
   Genes: Empty_grRule_180

1233. L-Histidine exchange_k2
   Enzyme_GPR_436 -> Enzyme_GPR_436_complex
   Genes: Empty_grRule_180

1234. L-Histidine exchange_k2
   Enzyme_GPR_436_complex -> Enzyme_GPR_436
   Genes: Empty_grRule_180

1235. Enzyme_GPR_436_Import_Export
   Enzyme_GPR_436 ->
   Genes: unknown gene

1236. Enzyme GPR 437 Import Export
   -> Enzyme_GPR_437
   Genes: unknown gene

1237. L-Homoserine exchange_k1
   L-Homoserine [extracellular space] + Enzyme_GPR_437 -> Enzyme_GPR_437_complex
   Genes: Empty_grRule_181

1238. L-Homoserine exchange_k1
   Enzyme_GPR_437_complex -> L-Homoserine [extracellular space] + Enzyme_GPR_437
   Genes: Empty_grRule_181

1239. L-Homoserine exchange_k2
   Enzyme_GPR_437 -> Enzyme_GPR_437_complex
   Genes: Empty_grRule_181

1240. L-Homoserine exchange_k2
   Enzyme_GPR_437_complex -> Enzyme_GPR_437
   Genes: Empty_grRule_181

1241. Enzyme_GPR_437_Import_Export
   Enzyme_GPR_437 ->
   Genes: unknown gene

1242. Enzyme GPR 438 Import Export
   -> Enzyme_GPR_438
   Genes: unknown gene

1243. Hexanoate (n-C6:0) exchange_k1
   Hexanoate (n-C6:0) [extracellular space] + Enzyme_GPR_438 -> Enzyme_GPR_438_complex
   Genes: Empty_grRule_182

1244. Hexanoate (n-C6:0) exchange_k1
   Enzyme_GPR_438_complex -> Hexanoate (n-C6:0) [extracellular space] + Enzyme_GPR_438
   Genes: Empty_grRule_182

1245. Hexanoate (n-C6:0) exchange_k2
   Enzyme_GPR_438 -> Enzyme_GPR_438_complex
   Genes: Empty_grRule_182

1246. Hexanoate (n-C6:0) exchange_k2
   Enzyme_GPR_438_complex -> Enzyme_GPR_438
   Genes: Empty_grRule_182

1247. Enzyme_GPR_438_Import_Export
   Enzyme_GPR_438 ->
   Genes: unknown gene

1248. Enzyme GPR 439 Import Export
   -> Enzyme_GPR_439
   Genes: unknown gene

1249. Hypoxanthine exchange_k1
   Hypoxanthine [extracellular space] + Enzyme_GPR_439 -> Enzyme_GPR_439_complex
   Genes: Empty_grRule_183

1250. Hypoxanthine exchange_k1
   Enzyme_GPR_439_complex -> Hypoxanthine [extracellular space] + Enzyme_GPR_439
   Genes: Empty_grRule_183

1251. Hypoxanthine exchange_k2
   Enzyme_GPR_439 -> Enzyme_GPR_439_complex
   Genes: Empty_grRule_183

1252. Hypoxanthine exchange_k2
   Enzyme_GPR_439_complex -> Enzyme_GPR_439
   Genes: Empty_grRule_183

1253. Enzyme_GPR_439_Import_Export
   Enzyme_GPR_439 ->
   Genes: unknown gene

1254. Enzyme GPR 440 Import Export
   -> Enzyme_GPR_440
   Genes: unknown gene

1255. L-Idonate exchange_k1
   L-Idonate [extracellular space] + Enzyme_GPR_440 -> Enzyme_GPR_440_complex
   Genes: Empty_grRule_184

1256. L-Idonate exchange_k1
   Enzyme_GPR_440_complex -> L-Idonate [extracellular space] + Enzyme_GPR_440
   Genes: Empty_grRule_184

1257. L-Idonate exchange_k2
   Enzyme_GPR_440 -> Enzyme_GPR_440_complex
   Genes: Empty_grRule_184

1258. L-Idonate exchange_k2
   Enzyme_GPR_440_complex -> Enzyme_GPR_440
   Genes: Empty_grRule_184

1259. Enzyme_GPR_440_Import_Export
   Enzyme_GPR_440 ->
   Genes: unknown gene

1260. Enzyme GPR 441 Import Export
   -> Enzyme_GPR_441
   Genes: unknown gene

1261. L-Isoleucine exchange_k1
   L-Isoleucine [extracellular space] + Enzyme_GPR_441 -> Enzyme_GPR_441_complex
   Genes: Empty_grRule_185

1262. L-Isoleucine exchange_k1
   Enzyme_GPR_441_complex -> L-Isoleucine [extracellular space] + Enzyme_GPR_441
   Genes: Empty_grRule_185

1263. L-Isoleucine exchange_k2
   Enzyme_GPR_441 -> Enzyme_GPR_441_complex
   Genes: Empty_grRule_185

1264. L-Isoleucine exchange_k2
   Enzyme_GPR_441_complex -> Enzyme_GPR_441
   Genes: Empty_grRule_185

1265. Enzyme_GPR_441_Import_Export
   Enzyme_GPR_441 ->
   Genes: unknown gene

1266. Enzyme GPR 442 Import Export
   -> Enzyme_GPR_442
   Genes: unknown gene

1267. IMP exchange_k1
   IMP [extracellular space] + Enzyme_GPR_442 -> Enzyme_GPR_442_complex
   Genes: Empty_grRule_186

1268. IMP exchange_k1
   Enzyme_GPR_442_complex -> IMP [extracellular space] + Enzyme_GPR_442
   Genes: Empty_grRule_186

1269. IMP exchange_k2
   Enzyme_GPR_442 -> Enzyme_GPR_442_complex
   Genes: Empty_grRule_186

1270. IMP exchange_k2
   Enzyme_GPR_442_complex -> Enzyme_GPR_442
   Genes: Empty_grRule_186

1271. Enzyme_GPR_442_Import_Export
   Enzyme_GPR_442 ->
   Genes: unknown gene

1272. Enzyme GPR 443 Import Export
   -> Enzyme_GPR_443
   Genes: unknown gene

1273. Indole exchange_k1
   Indole [extracellular space] + Enzyme_GPR_443 -> Enzyme_GPR_443_complex
   Genes: Empty_grRule_187

1274. Indole exchange_k1
   Enzyme_GPR_443_complex -> Indole [extracellular space] + Enzyme_GPR_443
   Genes: Empty_grRule_187

1275. Indole exchange_k2
   Enzyme_GPR_443 -> Enzyme_GPR_443_complex
   Genes: Empty_grRule_187

1276. Indole exchange_k2
   Enzyme_GPR_443_complex -> Enzyme_GPR_443
   Genes: Empty_grRule_187

1277. Enzyme_GPR_443_Import_Export
   Enzyme_GPR_443 ->
   Genes: unknown gene

1278. Enzyme GPR 444 Import Export
   -> Enzyme_GPR_444
   Genes: unknown gene

1279. myo-Inositol exchange_k1
   myo-Inositol [extracellular space] + Enzyme_GPR_444 -> Enzyme_GPR_444_complex
   Genes: Empty_grRule_188

1280. myo-Inositol exchange_k1
   Enzyme_GPR_444_complex -> myo-Inositol [extracellular space] + Enzyme_GPR_444
   Genes: Empty_grRule_188

1281. myo-Inositol exchange_k2
   Enzyme_GPR_444 -> Enzyme_GPR_444_complex
   Genes: Empty_grRule_188

1282. myo-Inositol exchange_k2
   Enzyme_GPR_444_complex -> Enzyme_GPR_444
   Genes: Empty_grRule_188

1283. Enzyme_GPR_444_Import_Export
   Enzyme_GPR_444 ->
   Genes: unknown gene

1284. Enzyme GPR 445 Import Export
   -> Enzyme_GPR_445
   Genes: unknown gene

1285. Inosine exchange_k1
   Inosine [extracellular space] + Enzyme_GPR_445 -> Enzyme_GPR_445_complex
   Genes: Empty_grRule_189

1286. Inosine exchange_k1
   Enzyme_GPR_445_complex -> Inosine [extracellular space] + Enzyme_GPR_445
   Genes: Empty_grRule_189

1287. Inosine exchange_k2
   Enzyme_GPR_445 -> Enzyme_GPR_445_complex
   Genes: Empty_grRule_189

1288. Inosine exchange_k2
   Enzyme_GPR_445_complex -> Enzyme_GPR_445
   Genes: Empty_grRule_189

1289. Enzyme_GPR_445_Import_Export
   Enzyme_GPR_445 ->
   Genes: unknown gene

1290. Enzyme GPR 446 Import Export
   -> Enzyme_GPR_446
   Genes: unknown gene

1291. 3,4-Dihydroxyphenylacetaldehyde exchange_k1
   3,4-Dihydroxyphenylacetaldehyde [extracellular space] + Enzyme_GPR_446 -> Enzyme_GPR_446_complex
   Genes: Empty_grRule_19

1292. 3,4-Dihydroxyphenylacetaldehyde exchange_k1
   Enzyme_GPR_446_complex -> 3,4-Dihydroxyphenylacetaldehyde [extracellular space] + Enzyme_GPR_446
   Genes: Empty_grRule_19

1293. 3,4-Dihydroxyphenylacetaldehyde exchange_k2
   Enzyme_GPR_446 -> Enzyme_GPR_446_complex
   Genes: Empty_grRule_19

1294. 3,4-Dihydroxyphenylacetaldehyde exchange_k2
   Enzyme_GPR_446_complex -> Enzyme_GPR_446
   Genes: Empty_grRule_19

1295. Enzyme_GPR_446_Import_Export
   Enzyme_GPR_446 ->
   Genes: unknown gene

1296. Enzyme GPR 447 Import Export
   -> Enzyme_GPR_447
   Genes: unknown gene

1297. Isethionic acid exchange_k1
   Isethionic acid [extracellular space] + Enzyme_GPR_447 -> Enzyme_GPR_447_complex
   Genes: Empty_grRule_190

1298. Isethionic acid exchange_k1
   Enzyme_GPR_447_complex -> Isethionic acid [extracellular space] + Enzyme_GPR_447
   Genes: Empty_grRule_190

1299. Isethionic acid exchange_k2
   Enzyme_GPR_447 -> Enzyme_GPR_447_complex
   Genes: Empty_grRule_190

1300. Isethionic acid exchange_k2
   Enzyme_GPR_447_complex -> Enzyme_GPR_447
   Genes: Empty_grRule_190

1301. Enzyme_GPR_447_Import_Export
   Enzyme_GPR_447 ->
   Genes: unknown gene

1302. Enzyme GPR 448 Import Export
   -> Enzyme_GPR_448
   Genes: unknown gene

1303. K+ exchange_k1
   potassium [extracellular space] + Enzyme_GPR_448 -> Enzyme_GPR_448_complex
   Genes: Empty_grRule_191

1304. K+ exchange_k1
   Enzyme_GPR_448_complex -> potassium [extracellular space] + Enzyme_GPR_448
   Genes: Empty_grRule_191

1305. K+ exchange_k2
   Enzyme_GPR_448 -> Enzyme_GPR_448_complex
   Genes: Empty_grRule_191

1306. K+ exchange_k2
   Enzyme_GPR_448_complex -> Enzyme_GPR_448
   Genes: Empty_grRule_191

1307. Enzyme_GPR_448_Import_Export
   Enzyme_GPR_448 ->
   Genes: unknown gene

1308. Enzyme GPR 449 Import Export
   -> Enzyme_GPR_449
   Genes: unknown gene

1309. KDO(2)-lipid IV(A) exchange_k1
   KDO(2)-lipid IV(A) [extracellular space] + Enzyme_GPR_449 -> Enzyme_GPR_449_complex
   Genes: Empty_grRule_192

1310. KDO(2)-lipid IV(A) exchange_k1
   Enzyme_GPR_449_complex -> KDO(2)-lipid IV(A) [extracellular space] + Enzyme_GPR_449
   Genes: Empty_grRule_192

1311. KDO(2)-lipid IV(A) exchange_k2
   Enzyme_GPR_449 -> Enzyme_GPR_449_complex
   Genes: Empty_grRule_192

1312. KDO(2)-lipid IV(A) exchange_k2
   Enzyme_GPR_449_complex -> Enzyme_GPR_449
   Genes: Empty_grRule_192

1313. Enzyme_GPR_449_Import_Export
   Enzyme_GPR_449 ->
   Genes: unknown gene

1314. Enzyme GPR 450 Import Export
   -> Enzyme_GPR_450
   Genes: unknown gene

1315. D-lactate exchange_k1
   D-Lactate [extracellular space] + Enzyme_GPR_450 -> Enzyme_GPR_450_complex
   Genes: Empty_grRule_193

1316. D-lactate exchange_k1
   Enzyme_GPR_450_complex -> D-Lactate [extracellular space] + Enzyme_GPR_450
   Genes: Empty_grRule_193

1317. D-lactate exchange_k2
   Enzyme_GPR_450 -> Enzyme_GPR_450_complex
   Genes: Empty_grRule_193

1318. D-lactate exchange_k2
   Enzyme_GPR_450_complex -> Enzyme_GPR_450
   Genes: Empty_grRule_193

1319. Enzyme_GPR_450_Import_Export
   Enzyme_GPR_450 ->
   Genes: unknown gene

1320. Enzyme GPR 451 Import Export
   -> Enzyme_GPR_451
   Genes: unknown gene

1321. L-Lactate exchange_k1
   L-Lactate [extracellular space] + Enzyme_GPR_451 -> Enzyme_GPR_451_complex
   Genes: Empty_grRule_194

1322. L-Lactate exchange_k1
   Enzyme_GPR_451_complex -> L-Lactate [extracellular space] + Enzyme_GPR_451
   Genes: Empty_grRule_194

1323. L-Lactate exchange_k2
   Enzyme_GPR_451 -> Enzyme_GPR_451_complex
   Genes: Empty_grRule_194

1324. L-Lactate exchange_k2
   Enzyme_GPR_451_complex -> Enzyme_GPR_451
   Genes: Empty_grRule_194

1325. Enzyme_GPR_451_Import_Export
   Enzyme_GPR_451 ->
   Genes: unknown gene

1326. Enzyme GPR 452 Import Export
   -> Enzyme_GPR_452
   Genes: unknown gene

1327. Lactose exchange_k1
   Lactose [extracellular space] + Enzyme_GPR_452 -> Enzyme_GPR_452_complex
   Genes: Empty_grRule_195

1328. Lactose exchange_k1
   Enzyme_GPR_452_complex -> Lactose [extracellular space] + Enzyme_GPR_452
   Genes: Empty_grRule_195

1329. Lactose exchange_k2
   Enzyme_GPR_452 -> Enzyme_GPR_452_complex
   Genes: Empty_grRule_195

1330. Lactose exchange_k2
   Enzyme_GPR_452_complex -> Enzyme_GPR_452
   Genes: Empty_grRule_195

1331. Enzyme_GPR_452_Import_Export
   Enzyme_GPR_452 ->
   Genes: unknown gene

1332. Enzyme GPR 453 Import Export
   -> Enzyme_GPR_453
   Genes: unknown gene

1333. L-Leucine exchange_k1
   L-Leucine [extracellular space] + Enzyme_GPR_453 -> Enzyme_GPR_453_complex
   Genes: Empty_grRule_196

1334. L-Leucine exchange_k1
   Enzyme_GPR_453_complex -> L-Leucine [extracellular space] + Enzyme_GPR_453
   Genes: Empty_grRule_196

1335. L-Leucine exchange_k2
   Enzyme_GPR_453 -> Enzyme_GPR_453_complex
   Genes: Empty_grRule_196

1336. L-Leucine exchange_k2
   Enzyme_GPR_453_complex -> Enzyme_GPR_453
   Genes: Empty_grRule_196

1337. Enzyme_GPR_453_Import_Export
   Enzyme_GPR_453 ->
   Genes: unknown gene

1338. Enzyme GPR 454 Import Export
   -> Enzyme_GPR_454
   Genes: unknown gene

1339. KDO(2)-lipid (A) exchange_k1
   KDO(2)-lipid (A) [extracellular space] + Enzyme_GPR_454 -> Enzyme_GPR_454_complex
   Genes: Empty_grRule_197

1340. KDO(2)-lipid (A) exchange_k1
   Enzyme_GPR_454_complex -> KDO(2)-lipid (A) [extracellular space] + Enzyme_GPR_454
   Genes: Empty_grRule_197

1341. KDO(2)-lipid (A) exchange_k2
   Enzyme_GPR_454 -> Enzyme_GPR_454_complex
   Genes: Empty_grRule_197

1342. KDO(2)-lipid (A) exchange_k2
   Enzyme_GPR_454_complex -> Enzyme_GPR_454
   Genes: Empty_grRule_197

1343. Enzyme_GPR_454_Import_Export
   Enzyme_GPR_454 ->
   Genes: unknown gene

1344. Enzyme GPR 455 Import Export
   -> Enzyme_GPR_455
   Genes: unknown gene

1345. cold adapted KDO(2)-lipid (A) exchange_k1
   cold adapted KDO(2)-lipid (A) [extracellular space] + Enzyme_GPR_455 -> Enzyme_GPR_455_complex
   Genes: Empty_grRule_198

1346. cold adapted KDO(2)-lipid (A) exchange_k1
   Enzyme_GPR_455_complex -> cold adapted KDO(2)-lipid (A) [extracellular space] + Enzyme_GPR_455
   Genes: Empty_grRule_198

1347. cold adapted KDO(2)-lipid (A) exchange_k2
   Enzyme_GPR_455 -> Enzyme_GPR_455_complex
   Genes: Empty_grRule_198

1348. cold adapted KDO(2)-lipid (A) exchange_k2
   Enzyme_GPR_455_complex -> Enzyme_GPR_455
   Genes: Empty_grRule_198

1349. Enzyme_GPR_455_Import_Export
   Enzyme_GPR_455 ->
   Genes: unknown gene

1350. Enzyme GPR 456 Import Export
   -> Enzyme_GPR_456
   Genes: unknown gene

1351. Lipoate exchange_k1
   Lipoate [extracellular space] + Enzyme_GPR_456 -> Enzyme_GPR_456_complex
   Genes: Empty_grRule_199

1352. Lipoate exchange_k1
   Enzyme_GPR_456_complex -> Lipoate [extracellular space] + Enzyme_GPR_456
   Genes: Empty_grRule_199

1353. Lipoate exchange_k2
   Enzyme_GPR_456 -> Enzyme_GPR_456_complex
   Genes: Empty_grRule_199

1354. Lipoate exchange_k2
   Enzyme_GPR_456_complex -> Enzyme_GPR_456
   Genes: Empty_grRule_199

1355. Enzyme_GPR_456_Import_Export
   Enzyme_GPR_456 ->
   Genes: unknown gene

1356. Enzyme GPR 457 Import Export
   -> Enzyme_GPR_457
   Genes: unknown gene

1357. Sink needed to allow 5'-deoxyribose to leave system_k1
   5'-deoxyribose [cytosol] + Enzyme_GPR_457 -> Enzyme_GPR_457_complex
   Genes: Empty_grRule_2

1358. Sink needed to allow 5'-deoxyribose to leave system_k1
   Enzyme_GPR_457_complex -> 5'-deoxyribose [cytosol] + Enzyme_GPR_457
   Genes: Empty_grRule_2

1359. Enzyme_GPR_457_Import_Export
   Enzyme_GPR_457 ->
   Genes: unknown gene

1360. Sink needed to allow 5'-deoxyribose to leave system_k2
   Enzyme_GPR_457_complex -> Enzyme_GPR_457
   Genes: Empty_grRule_2

1361. Enzyme GPR 458 Import Export
   -> Enzyme_GPR_458
   Genes: unknown gene

1362. 3'-AMP exchange_k1
   3'-AMP [extracellular space] + Enzyme_GPR_458 -> Enzyme_GPR_458_complex
   Genes: Empty_grRule_20

1363. 3'-AMP exchange_k1
   Enzyme_GPR_458_complex -> 3'-AMP [extracellular space] + Enzyme_GPR_458
   Genes: Empty_grRule_20

1364. 3'-AMP exchange_k2
   Enzyme_GPR_458 -> Enzyme_GPR_458_complex
   Genes: Empty_grRule_20

1365. 3'-AMP exchange_k2
   Enzyme_GPR_458_complex -> Enzyme_GPR_458
   Genes: Empty_grRule_20

1366. Enzyme_GPR_458_Import_Export
   Enzyme_GPR_458 ->
   Genes: unknown gene

1367. Enzyme GPR 459 Import Export
   -> Enzyme_GPR_459
   Genes: unknown gene

1368. L-Lysine exchange_k1
   L-Lysine [extracellular space] + Enzyme_GPR_459 -> Enzyme_GPR_459_complex
   Genes: Empty_grRule_200

1369. L-Lysine exchange_k1
   Enzyme_GPR_459_complex -> L-Lysine [extracellular space] + Enzyme_GPR_459
   Genes: Empty_grRule_200

1370. L-Lysine exchange_k2
   Enzyme_GPR_459 -> Enzyme_GPR_459_complex
   Genes: Empty_grRule_200

1371. L-Lysine exchange_k2
   Enzyme_GPR_459_complex -> Enzyme_GPR_459
   Genes: Empty_grRule_200

1372. Enzyme_GPR_459_Import_Export
   Enzyme_GPR_459 ->
   Genes: unknown gene

1373. Enzyme GPR 460 Import Export
   -> Enzyme_GPR_460
   Genes: unknown gene

1374. L-Lyxose exchange_k1
   L-Lyxose [extracellular space] + Enzyme_GPR_460 -> Enzyme_GPR_460_complex
   Genes: Empty_grRule_201

1375. L-Lyxose exchange_k1
   Enzyme_GPR_460_complex -> L-Lyxose [extracellular space] + Enzyme_GPR_460
   Genes: Empty_grRule_201

1376. L-Lyxose exchange_k2
   Enzyme_GPR_460 -> Enzyme_GPR_460_complex
   Genes: Empty_grRule_201

1377. L-Lyxose exchange_k2
   Enzyme_GPR_460_complex -> Enzyme_GPR_460
   Genes: Empty_grRule_201

1378. Enzyme_GPR_460_Import_Export
   Enzyme_GPR_460 ->
   Genes: unknown gene

1379. Enzyme GPR 461 Import Export
   -> Enzyme_GPR_461
   Genes: unknown gene

1380. D-Malate exchange_k1
   D-Malate [extracellular space] + Enzyme_GPR_461 -> Enzyme_GPR_461_complex
   Genes: Empty_grRule_202

1381. D-Malate exchange_k1
   Enzyme_GPR_461_complex -> D-Malate [extracellular space] + Enzyme_GPR_461
   Genes: Empty_grRule_202

1382. D-Malate exchange_k2
   Enzyme_GPR_461 -> Enzyme_GPR_461_complex
   Genes: Empty_grRule_202

1383. D-Malate exchange_k2
   Enzyme_GPR_461_complex -> Enzyme_GPR_461
   Genes: Empty_grRule_202

1384. Enzyme_GPR_461_Import_Export
   Enzyme_GPR_461 ->
   Genes: unknown gene

1385. Enzyme GPR 462 Import Export
   -> Enzyme_GPR_462
   Genes: unknown gene

1386. L-Malate exchange_k1
   L-Malate [extracellular space] + Enzyme_GPR_462 -> Enzyme_GPR_462_complex
   Genes: Empty_grRule_203

1387. L-Malate exchange_k1
   Enzyme_GPR_462_complex -> L-Malate [extracellular space] + Enzyme_GPR_462
   Genes: Empty_grRule_203

1388. L-Malate exchange_k2
   Enzyme_GPR_462 -> Enzyme_GPR_462_complex
   Genes: Empty_grRule_203

1389. L-Malate exchange_k2
   Enzyme_GPR_462_complex -> Enzyme_GPR_462
   Genes: Empty_grRule_203

1390. Enzyme_GPR_462_Import_Export
   Enzyme_GPR_462 ->
   Genes: unknown gene

1391. Enzyme GPR 463 Import Export
   -> Enzyme_GPR_463
   Genes: unknown gene

1392. Maltose exchange_k1
   Maltose [extracellular space] + Enzyme_GPR_463 -> Enzyme_GPR_463_complex
   Genes: Empty_grRule_204

1393. Maltose exchange_k1
   Enzyme_GPR_463_complex -> Maltose [extracellular space] + Enzyme_GPR_463
   Genes: Empty_grRule_204

1394. Maltose exchange_k2
   Enzyme_GPR_463 -> Enzyme_GPR_463_complex
   Genes: Empty_grRule_204

1395. Maltose exchange_k2
   Enzyme_GPR_463_complex -> Enzyme_GPR_463
   Genes: Empty_grRule_204

1396. Enzyme_GPR_463_Import_Export
   Enzyme_GPR_463 ->
   Genes: unknown gene

1397. Enzyme GPR 464 Import Export
   -> Enzyme_GPR_464
   Genes: unknown gene

1398. Maltohexaose exchange_k1
   Maltohexaose [extracellular space] + Enzyme_GPR_464 -> Enzyme_GPR_464_complex
   Genes: Empty_grRule_205

1399. Maltohexaose exchange_k1
   Enzyme_GPR_464_complex -> Maltohexaose [extracellular space] + Enzyme_GPR_464
   Genes: Empty_grRule_205

1400. Maltohexaose exchange_k2
   Enzyme_GPR_464 -> Enzyme_GPR_464_complex
   Genes: Empty_grRule_205

1401. Maltohexaose exchange_k2
   Enzyme_GPR_464_complex -> Enzyme_GPR_464
   Genes: Empty_grRule_205

1402. Enzyme_GPR_464_Import_Export
   Enzyme_GPR_464 ->
   Genes: unknown gene

1403. Enzyme GPR 465 Import Export
   -> Enzyme_GPR_465
   Genes: unknown gene

1404. Maltopentaose exchange_k1
   Maltopentaose [extracellular space] + Enzyme_GPR_465 -> Enzyme_GPR_465_complex
   Genes: Empty_grRule_206

1405. Maltopentaose exchange_k1
   Enzyme_GPR_465_complex -> Maltopentaose [extracellular space] + Enzyme_GPR_465
   Genes: Empty_grRule_206

1406. Maltopentaose exchange_k2
   Enzyme_GPR_465 -> Enzyme_GPR_465_complex
   Genes: Empty_grRule_206

1407. Maltopentaose exchange_k2
   Enzyme_GPR_465_complex -> Enzyme_GPR_465
   Genes: Empty_grRule_206

1408. Enzyme_GPR_465_Import_Export
   Enzyme_GPR_465 ->
   Genes: unknown gene

1409. Enzyme GPR 466 Import Export
   -> Enzyme_GPR_466
   Genes: unknown gene

1410. Maltotriose exchange_k1
   Maltotriose [extracellular space] + Enzyme_GPR_466 -> Enzyme_GPR_466_complex
   Genes: Empty_grRule_207

1411. Maltotriose exchange_k1
   Enzyme_GPR_466_complex -> Maltotriose [extracellular space] + Enzyme_GPR_466
   Genes: Empty_grRule_207

1412. Maltotriose exchange_k2
   Enzyme_GPR_466 -> Enzyme_GPR_466_complex
   Genes: Empty_grRule_207

1413. Maltotriose exchange_k2
   Enzyme_GPR_466_complex -> Enzyme_GPR_466
   Genes: Empty_grRule_207

1414. Enzyme_GPR_466_Import_Export
   Enzyme_GPR_466 ->
   Genes: unknown gene

1415. Enzyme GPR 467 Import Export
   -> Enzyme_GPR_467
   Genes: unknown gene

1416. Maltotetraose exchange_k1
   Maltotetraose [extracellular space] + Enzyme_GPR_467 -> Enzyme_GPR_467_complex
   Genes: Empty_grRule_208

1417. Maltotetraose exchange_k1
   Enzyme_GPR_467_complex -> Maltotetraose [extracellular space] + Enzyme_GPR_467
   Genes: Empty_grRule_208

1418. Maltotetraose exchange_k2
   Enzyme_GPR_467 -> Enzyme_GPR_467_complex
   Genes: Empty_grRule_208

1419. Maltotetraose exchange_k2
   Enzyme_GPR_467_complex -> Enzyme_GPR_467
   Genes: Empty_grRule_208

1420. Enzyme_GPR_467_Import_Export
   Enzyme_GPR_467 ->
   Genes: unknown gene

1421. Enzyme GPR 468 Import Export
   -> Enzyme_GPR_468
   Genes: unknown gene

1422. D-Mannose exchange_k1
   D-Mannose [extracellular space] + Enzyme_GPR_468 -> Enzyme_GPR_468_complex
   Genes: Empty_grRule_209

1423. D-Mannose exchange_k1
   Enzyme_GPR_468_complex -> D-Mannose [extracellular space] + Enzyme_GPR_468
   Genes: Empty_grRule_209

1424. D-Mannose exchange_k2
   Enzyme_GPR_468 -> Enzyme_GPR_468_complex
   Genes: Empty_grRule_209

1425. D-Mannose exchange_k2
   Enzyme_GPR_468_complex -> Enzyme_GPR_468
   Genes: Empty_grRule_209

1426. Enzyme_GPR_468_Import_Export
   Enzyme_GPR_468 ->
   Genes: unknown gene

1427. Enzyme GPR 469 Import Export
   -> Enzyme_GPR_469
   Genes: unknown gene

1428. 3'-cmp exchange_k1
   3'-cmp [extracellular space] + Enzyme_GPR_469 -> Enzyme_GPR_469_complex
   Genes: Empty_grRule_21

1429. 3'-cmp exchange_k1
   Enzyme_GPR_469_complex -> 3'-cmp [extracellular space] + Enzyme_GPR_469
   Genes: Empty_grRule_21

1430. 3'-cmp exchange_k2
   Enzyme_GPR_469 -> Enzyme_GPR_469_complex
   Genes: Empty_grRule_21

1431. 3'-cmp exchange_k2
   Enzyme_GPR_469_complex -> Enzyme_GPR_469
   Genes: Empty_grRule_21

1432. Enzyme_GPR_469_Import_Export
   Enzyme_GPR_469 ->
   Genes: unknown gene

1433. Enzyme GPR 470 Import Export
   -> Enzyme_GPR_470
   Genes: unknown gene

1434. D-Mannose 6-phosphate exchange_k1
   D-Mannose 6-phosphate [extracellular space] + Enzyme_GPR_470 -> Enzyme_GPR_470_complex
   Genes: Empty_grRule_210

1435. D-Mannose 6-phosphate exchange_k1
   Enzyme_GPR_470_complex -> D-Mannose 6-phosphate [extracellular space] + Enzyme_GPR_470
   Genes: Empty_grRule_210

1436. D-Mannose 6-phosphate exchange_k2
   Enzyme_GPR_470 -> Enzyme_GPR_470_complex
   Genes: Empty_grRule_210

1437. D-Mannose 6-phosphate exchange_k2
   Enzyme_GPR_470_complex -> Enzyme_GPR_470
   Genes: Empty_grRule_210

1438. Enzyme_GPR_470_Import_Export
   Enzyme_GPR_470 ->
   Genes: unknown gene

1439. Enzyme GPR 471 Import Export
   -> Enzyme_GPR_471
   Genes: unknown gene

1440. 2(alpha-D-Mannosyl)-D-glycerate exchange_k1
   2(alpha-D-Mannosyl)-D-glycerate [extracellular space] + Enzyme_GPR_471 -> Enzyme_GPR_471_complex
   Genes: Empty_grRule_211

1441. 2(alpha-D-Mannosyl)-D-glycerate exchange_k1
   Enzyme_GPR_471_complex -> 2(alpha-D-Mannosyl)-D-glycerate [extracellular space] + Enzyme_GPR_471
   Genes: Empty_grRule_211

1442. 2(alpha-D-Mannosyl)-D-glycerate exchange_k2
   Enzyme_GPR_471 -> Enzyme_GPR_471_complex
   Genes: Empty_grRule_211

1443. 2(alpha-D-Mannosyl)-D-glycerate exchange_k2
   Enzyme_GPR_471_complex -> Enzyme_GPR_471
   Genes: Empty_grRule_211

1444. Enzyme_GPR_471_Import_Export
   Enzyme_GPR_471 ->
   Genes: unknown gene

1445. Enzyme GPR 472 Import Export
   -> Enzyme_GPR_472
   Genes: unknown gene

1446. Melibiose exchange_k1
   Melibiose [extracellular space] + Enzyme_GPR_472 -> Enzyme_GPR_472_complex
   Genes: Empty_grRule_212

1447. Melibiose exchange_k1
   Enzyme_GPR_472_complex -> Melibiose [extracellular space] + Enzyme_GPR_472
   Genes: Empty_grRule_212

1448. Melibiose exchange_k2
   Enzyme_GPR_472 -> Enzyme_GPR_472_complex
   Genes: Empty_grRule_212

1449. Melibiose exchange_k2
   Enzyme_GPR_472_complex -> Enzyme_GPR_472
   Genes: Empty_grRule_212

1450. Enzyme_GPR_472_Import_Export
   Enzyme_GPR_472 ->
   Genes: unknown gene

1451. Enzyme GPR 473 Import Export
   -> Enzyme_GPR_473
   Genes: unknown gene

1452. methanol exchange_k1
   Methanol [extracellular space] + Enzyme_GPR_473 -> Enzyme_GPR_473_complex
   Genes: Empty_grRule_213

1453. methanol exchange_k1
   Enzyme_GPR_473_complex -> Methanol [extracellular space] + Enzyme_GPR_473
   Genes: Empty_grRule_213

1454. methanol exchange_k2
   Enzyme_GPR_473 -> Enzyme_GPR_473_complex
   Genes: Empty_grRule_213

1455. methanol exchange_k2
   Enzyme_GPR_473_complex -> Enzyme_GPR_473
   Genes: Empty_grRule_213

1456. Enzyme_GPR_473_Import_Export
   Enzyme_GPR_473 ->
   Genes: unknown gene

1457. Enzyme GPR 474 Import Export
   -> Enzyme_GPR_474
   Genes: unknown gene

1458. L-Methionine exchange_k1
   L-Methionine [extracellular space] + Enzyme_GPR_474 -> Enzyme_GPR_474_complex
   Genes: Empty_grRule_214

1459. L-Methionine exchange_k1
   Enzyme_GPR_474_complex -> L-Methionine [extracellular space] + Enzyme_GPR_474
   Genes: Empty_grRule_214

1460. L-Methionine exchange_k2
   Enzyme_GPR_474 -> Enzyme_GPR_474_complex
   Genes: Empty_grRule_214

1461. L-Methionine exchange_k2
   Enzyme_GPR_474_complex -> Enzyme_GPR_474
   Genes: Empty_grRule_214

1462. Enzyme_GPR_474_Import_Export
   Enzyme_GPR_474 ->
   Genes: unknown gene

1463. Enzyme GPR 475 Import Export
   -> Enzyme_GPR_475
   Genes: unknown gene

1464. L-methionine-R-sulfoxide exchange_k1
   L-methionine-R-sulfoxide [extracellular space] + Enzyme_GPR_475 -> Enzyme_GPR_475_complex
   Genes: Empty_grRule_215

1465. L-methionine-R-sulfoxide exchange_k1
   Enzyme_GPR_475_complex -> L-methionine-R-sulfoxide [extracellular space] + Enzyme_GPR_475
   Genes: Empty_grRule_215

1466. L-methionine-R-sulfoxide exchange_k2
   Enzyme_GPR_475 -> Enzyme_GPR_475_complex
   Genes: Empty_grRule_215

1467. L-methionine-R-sulfoxide exchange_k2
   Enzyme_GPR_475_complex -> Enzyme_GPR_475
   Genes: Empty_grRule_215

1468. Enzyme_GPR_475_Import_Export
   Enzyme_GPR_475 ->
   Genes: unknown gene

1469. Enzyme GPR 476 Import Export
   -> Enzyme_GPR_476
   Genes: unknown gene

1470. L-Methionine S-oxide exchange_k1
   L-Methionine Sulfoxide [extracellular space] + Enzyme_GPR_476 -> Enzyme_GPR_476_complex
   Genes: Empty_grRule_216

1471. L-Methionine S-oxide exchange_k1
   Enzyme_GPR_476_complex -> L-Methionine Sulfoxide [extracellular space] + Enzyme_GPR_476
   Genes: Empty_grRule_216

1472. L-Methionine S-oxide exchange_k2
   Enzyme_GPR_476 -> Enzyme_GPR_476_complex
   Genes: Empty_grRule_216

1473. L-Methionine S-oxide exchange_k2
   Enzyme_GPR_476_complex -> Enzyme_GPR_476
   Genes: Empty_grRule_216

1474. Enzyme_GPR_476_Import_Export
   Enzyme_GPR_476 ->
   Genes: unknown gene

1475. Enzyme GPR 477 Import Export
   -> Enzyme_GPR_477
   Genes: unknown gene

1476. Mg exchange_k1
   magnesium [extracellular space] + Enzyme_GPR_477 -> Enzyme_GPR_477_complex
   Genes: Empty_grRule_217

1477. Mg exchange_k1
   Enzyme_GPR_477_complex -> magnesium [extracellular space] + Enzyme_GPR_477
   Genes: Empty_grRule_217

1478. Mg exchange_k2
   Enzyme_GPR_477 -> Enzyme_GPR_477_complex
   Genes: Empty_grRule_217

1479. Mg exchange_k2
   Enzyme_GPR_477_complex -> Enzyme_GPR_477
   Genes: Empty_grRule_217

1480. Enzyme_GPR_477_Import_Export
   Enzyme_GPR_477 ->
   Genes: unknown gene

1481. Enzyme GPR 478 Import Export
   -> Enzyme_GPR_478
   Genes: unknown gene

1482. myo-Inositol hexakisphosphate exchange_k1
   myo-Inositol hexakisphosphate [extracellular space] + Enzyme_GPR_478 -> Enzyme_GPR_478_complex
   Genes: Empty_grRule_218

1483. myo-Inositol hexakisphosphate exchange_k1
   Enzyme_GPR_478_complex -> myo-Inositol hexakisphosphate [extracellular space] + Enzyme_GPR_478
   Genes: Empty_grRule_218

1484. myo-Inositol hexakisphosphate exchange_k2
   Enzyme_GPR_478 -> Enzyme_GPR_478_complex
   Genes: Empty_grRule_218

1485. myo-Inositol hexakisphosphate exchange_k2
   Enzyme_GPR_478_complex -> Enzyme_GPR_478
   Genes: Empty_grRule_218

1486. Enzyme_GPR_478_Import_Export
   Enzyme_GPR_478 ->
   Genes: unknown gene

1487. Enzyme GPR 479 Import Export
   -> Enzyme_GPR_479
   Genes: unknown gene

1488. S-Methyl-L-methionine exchange_k1
   S-Methyl-L-methionine [extracellular space] + Enzyme_GPR_479 -> Enzyme_GPR_479_complex
   Genes: Empty_grRule_219

1489. S-Methyl-L-methionine exchange_k1
   Enzyme_GPR_479_complex -> S-Methyl-L-methionine [extracellular space] + Enzyme_GPR_479
   Genes: Empty_grRule_219

1490. S-Methyl-L-methionine exchange_k2
   Enzyme_GPR_479 -> Enzyme_GPR_479_complex
   Genes: Empty_grRule_219

1491. S-Methyl-L-methionine exchange_k2
   Enzyme_GPR_479_complex -> Enzyme_GPR_479
   Genes: Empty_grRule_219

1492. Enzyme_GPR_479_Import_Export
   Enzyme_GPR_479 ->
   Genes: unknown gene

1493. Enzyme GPR 480 Import Export
   -> Enzyme_GPR_480
   Genes: unknown gene

1494. 3'-GMP exchange_k1
   3'-GMP [extracellular space] + Enzyme_GPR_480 -> Enzyme_GPR_480_complex
   Genes: Empty_grRule_22

1495. 3'-GMP exchange_k1
   Enzyme_GPR_480_complex -> 3'-GMP [extracellular space] + Enzyme_GPR_480
   Genes: Empty_grRule_22

1496. 3'-GMP exchange_k2
   Enzyme_GPR_480 -> Enzyme_GPR_480_complex
   Genes: Empty_grRule_22

1497. 3'-GMP exchange_k2
   Enzyme_GPR_480_complex -> Enzyme_GPR_480
   Genes: Empty_grRule_22

1498. Enzyme_GPR_480_Import_Export
   Enzyme_GPR_480 ->
   Genes: unknown gene

1499. Enzyme GPR 481 Import Export
   -> Enzyme_GPR_481
   Genes: unknown gene

1500. Mn2+ exchange_k1
   Mn2+ [extracellular space] + Enzyme_GPR_481 -> Enzyme_GPR_481_complex
   Genes: Empty_grRule_220

1501. Mn2+ exchange_k1
   Enzyme_GPR_481_complex -> Mn2+ [extracellular space] + Enzyme_GPR_481
   Genes: Empty_grRule_220

1502. Mn2+ exchange_k2
   Enzyme_GPR_481 -> Enzyme_GPR_481_complex
   Genes: Empty_grRule_220

1503. Mn2+ exchange_k2
   Enzyme_GPR_481_complex -> Enzyme_GPR_481
   Genes: Empty_grRule_220

1504. Enzyme_GPR_481_Import_Export
   Enzyme_GPR_481 ->
   Genes: unknown gene

1505. Enzyme GPR 482 Import Export
   -> Enzyme_GPR_482
   Genes: unknown gene

1506. D-Mannitol exchange_k1
   D-Mannitol [extracellular space] + Enzyme_GPR_482 -> Enzyme_GPR_482_complex
   Genes: Empty_grRule_221

1507. D-Mannitol exchange_k1
   Enzyme_GPR_482_complex -> D-Mannitol [extracellular space] + Enzyme_GPR_482
   Genes: Empty_grRule_221

1508. D-Mannitol exchange_k2
   Enzyme_GPR_482 -> Enzyme_GPR_482_complex
   Genes: Empty_grRule_221

1509. D-Mannitol exchange_k2
   Enzyme_GPR_482_complex -> Enzyme_GPR_482
   Genes: Empty_grRule_221

1510. Enzyme_GPR_482_Import_Export
   Enzyme_GPR_482 ->
   Genes: unknown gene

1511. Enzyme GPR 483 Import Export
   -> Enzyme_GPR_483
   Genes: unknown gene

1512. Molybdate exchange_k1
   Molybdate [extracellular space] + Enzyme_GPR_483 -> Enzyme_GPR_483_complex
   Genes: Empty_grRule_222

1513. Molybdate exchange_k1
   Enzyme_GPR_483_complex -> Molybdate [extracellular space] + Enzyme_GPR_483
   Genes: Empty_grRule_222

1514. Molybdate exchange_k2
   Enzyme_GPR_483 -> Enzyme_GPR_483_complex
   Genes: Empty_grRule_222

1515. Molybdate exchange_k2
   Enzyme_GPR_483_complex -> Enzyme_GPR_483
   Genes: Empty_grRule_222

1516. Enzyme_GPR_483_Import_Export
   Enzyme_GPR_483 ->
   Genes: unknown gene

1517. Enzyme GPR 484 Import Export
   -> Enzyme_GPR_484
   Genes: unknown gene

1518. methanesulfonate exchange_k1
   methanesulfonate [extracellular space] + Enzyme_GPR_484 -> Enzyme_GPR_484_complex
   Genes: Empty_grRule_223

1519. methanesulfonate exchange_k1
   Enzyme_GPR_484_complex -> methanesulfonate [extracellular space] + Enzyme_GPR_484
   Genes: Empty_grRule_223

1520. methanesulfonate exchange_k2
   Enzyme_GPR_484 -> Enzyme_GPR_484_complex
   Genes: Empty_grRule_223

1521. methanesulfonate exchange_k2
   Enzyme_GPR_484_complex -> Enzyme_GPR_484
   Genes: Empty_grRule_223

1522. Enzyme_GPR_484_Import_Export
   Enzyme_GPR_484 ->
   Genes: unknown gene

1523. Enzyme GPR 485 Import Export
   -> Enzyme_GPR_485
   Genes: unknown gene

1524. Nitrous oxide exchange_k1
   Nitrous oxide [extracellular space] + Enzyme_GPR_485 -> Enzyme_GPR_485_complex
   Genes: Empty_grRule_224

1525. Nitrous oxide exchange_k1
   Enzyme_GPR_485_complex -> Nitrous oxide [extracellular space] + Enzyme_GPR_485
   Genes: Empty_grRule_224

1526. Nitrous oxide exchange_k2
   Enzyme_GPR_485 -> Enzyme_GPR_485_complex
   Genes: Empty_grRule_224

1527. Nitrous oxide exchange_k2
   Enzyme_GPR_485_complex -> Enzyme_GPR_485
   Genes: Empty_grRule_224

1528. Enzyme_GPR_485_Import_Export
   Enzyme_GPR_485 ->
   Genes: unknown gene

1529. Enzyme GPR 486 Import Export
   -> Enzyme_GPR_486
   Genes: unknown gene

1530. Nicotinate exchange_k1
   Nicotinate [extracellular space] + Enzyme_GPR_486 -> Enzyme_GPR_486_complex
   Genes: Empty_grRule_225

1531. Nicotinate exchange_k1
   Enzyme_GPR_486_complex -> Nicotinate [extracellular space] + Enzyme_GPR_486
   Genes: Empty_grRule_225

1532. Nicotinate exchange_k2
   Enzyme_GPR_486 -> Enzyme_GPR_486_complex
   Genes: Empty_grRule_225

1533. Nicotinate exchange_k2
   Enzyme_GPR_486_complex -> Enzyme_GPR_486
   Genes: Empty_grRule_225

1534. Enzyme_GPR_486_Import_Export
   Enzyme_GPR_486 ->
   Genes: unknown gene

1535. Enzyme GPR 487 Import Export
   -> Enzyme_GPR_487
   Genes: unknown gene

1536. Ammonia exchange_k1
   Ammonium [extracellular space] + Enzyme_GPR_487 -> Enzyme_GPR_487_complex
   Genes: Empty_grRule_226

1537. Ammonia exchange_k1
   Enzyme_GPR_487_complex -> Ammonium [extracellular space] + Enzyme_GPR_487
   Genes: Empty_grRule_226

1538. Ammonia exchange_k2
   Enzyme_GPR_487 -> Enzyme_GPR_487_complex
   Genes: Empty_grRule_226

1539. Ammonia exchange_k2
   Enzyme_GPR_487_complex -> Enzyme_GPR_487
   Genes: Empty_grRule_226

1540. Enzyme_GPR_487_Import_Export
   Enzyme_GPR_487 ->
   Genes: unknown gene

1541. Enzyme GPR 488 Import Export
   -> Enzyme_GPR_488
   Genes: unknown gene

1542. Ni2+ exchange_k1
   nickel [extracellular space] + Enzyme_GPR_488 -> Enzyme_GPR_488_complex
   Genes: Empty_grRule_227

1543. Ni2+ exchange_k1
   Enzyme_GPR_488_complex -> nickel [extracellular space] + Enzyme_GPR_488
   Genes: Empty_grRule_227

1544. Ni2+ exchange_k2
   Enzyme_GPR_488 -> Enzyme_GPR_488_complex
   Genes: Empty_grRule_227

1545. Ni2+ exchange_k2
   Enzyme_GPR_488_complex -> Enzyme_GPR_488
   Genes: Empty_grRule_227

1546. Enzyme_GPR_488_Import_Export
   Enzyme_GPR_488 ->
   Genes: unknown gene

1547. Enzyme GPR 489 Import Export
   -> Enzyme_GPR_489
   Genes: unknown gene

1548. NMN exchange_k1
   NMN [extracellular space] + Enzyme_GPR_489 -> Enzyme_GPR_489_complex
   Genes: Empty_grRule_228

1549. NMN exchange_k1
   Enzyme_GPR_489_complex -> NMN [extracellular space] + Enzyme_GPR_489
   Genes: Empty_grRule_228

1550. NMN exchange_k2
   Enzyme_GPR_489 -> Enzyme_GPR_489_complex
   Genes: Empty_grRule_228

1551. NMN exchange_k2
   Enzyme_GPR_489_complex -> Enzyme_GPR_489
   Genes: Empty_grRule_228

1552. Enzyme_GPR_489_Import_Export
   Enzyme_GPR_489 ->
   Genes: unknown gene

1553. Enzyme GPR 490 Import Export
   -> Enzyme_GPR_490
   Genes: unknown gene

1554. Nitric oxide exchange_k1
   Nitric oxide [extracellular space] + Enzyme_GPR_490 -> Enzyme_GPR_490_complex
   Genes: Empty_grRule_229

1555. Nitric oxide exchange_k1
   Enzyme_GPR_490_complex -> Nitric oxide [extracellular space] + Enzyme_GPR_490
   Genes: Empty_grRule_229

1556. Nitric oxide exchange_k2
   Enzyme_GPR_490 -> Enzyme_GPR_490_complex
   Genes: Empty_grRule_229

1557. Nitric oxide exchange_k2
   Enzyme_GPR_490_complex -> Enzyme_GPR_490
   Genes: Empty_grRule_229

1558. Enzyme_GPR_490_Import_Export
   Enzyme_GPR_490 ->
   Genes: unknown gene

1559. Enzyme GPR 491 Import Export
   -> Enzyme_GPR_491
   Genes: unknown gene

1560. 3-hydroxycinnamic acid exchange_k1
   3-hydroxycinnamic acid [extracellular space] + Enzyme_GPR_491 -> Enzyme_GPR_491_complex
   Genes: Empty_grRule_23

1561. 3-hydroxycinnamic acid exchange_k1
   Enzyme_GPR_491_complex -> 3-hydroxycinnamic acid [extracellular space] + Enzyme_GPR_491
   Genes: Empty_grRule_23

1562. 3-hydroxycinnamic acid exchange_k2
   Enzyme_GPR_491 -> Enzyme_GPR_491_complex
   Genes: Empty_grRule_23

1563. 3-hydroxycinnamic acid exchange_k2
   Enzyme_GPR_491_complex -> Enzyme_GPR_491
   Genes: Empty_grRule_23

1564. Enzyme_GPR_491_Import_Export
   Enzyme_GPR_491 ->
   Genes: unknown gene

1565. Enzyme GPR 492 Import Export
   -> Enzyme_GPR_492
   Genes: unknown gene

1566. Nitrite exchange_k1
   Nitrite [extracellular space] + Enzyme_GPR_492 -> Enzyme_GPR_492_complex
   Genes: Empty_grRule_230

1567. Nitrite exchange_k1
   Enzyme_GPR_492_complex -> Nitrite [extracellular space] + Enzyme_GPR_492
   Genes: Empty_grRule_230

1568. Nitrite exchange_k2
   Enzyme_GPR_492 -> Enzyme_GPR_492_complex
   Genes: Empty_grRule_230

1569. Nitrite exchange_k2
   Enzyme_GPR_492_complex -> Enzyme_GPR_492
   Genes: Empty_grRule_230

1570. Enzyme_GPR_492_Import_Export
   Enzyme_GPR_492 ->
   Genes: unknown gene

1571. Enzyme GPR 493 Import Export
   -> Enzyme_GPR_493
   Genes: unknown gene

1572. Nitrate exchange_k1
   Nitrate [extracellular space] + Enzyme_GPR_493 -> Enzyme_GPR_493_complex
   Genes: Empty_grRule_231

1573. Nitrate exchange_k1
   Enzyme_GPR_493_complex -> Nitrate [extracellular space] + Enzyme_GPR_493
   Genes: Empty_grRule_231

1574. Nitrate exchange_k2
   Enzyme_GPR_493 -> Enzyme_GPR_493_complex
   Genes: Empty_grRule_231

1575. Nitrate exchange_k2
   Enzyme_GPR_493_complex -> Enzyme_GPR_493
   Genes: Empty_grRule_231

1576. Enzyme_GPR_493_Import_Export
   Enzyme_GPR_493 ->
   Genes: unknown gene

1577. Enzyme GPR 494 Import Export
   -> Enzyme_GPR_494
   Genes: unknown gene

1578. O2 exchange_k1
   O2 [extracellular space] + Enzyme_GPR_494 -> Enzyme_GPR_494_complex
   Genes: Empty_grRule_232

1579. O2 exchange_k1
   Enzyme_GPR_494_complex -> O2 [extracellular space] + Enzyme_GPR_494
   Genes: Empty_grRule_232

1580. O2 exchange_k2
   Enzyme_GPR_494 -> Enzyme_GPR_494_complex
   Genes: Empty_grRule_232

1581. O2 exchange_k2
   Enzyme_GPR_494_complex -> Enzyme_GPR_494
   Genes: Empty_grRule_232

1582. Enzyme_GPR_494_Import_Export
   Enzyme_GPR_494 ->
   Genes: unknown gene

1583. Enzyme GPR 495 Import Export
   -> Enzyme_GPR_495
   Genes: unknown gene

1584. octadecanoate (n-C18:0) exchange_k1
   octadecanoate (n-C18:0) [extracellular space] + Enzyme_GPR_495 -> Enzyme_GPR_495_complex
   Genes: Empty_grRule_233